# Glyoxylate and dicarboxylate metabolism - Streptococcus pneumoniae CGSP14 (serotype 14)
KEGG pathway spw00630
Organism: Streptococcus pneumoniae CGSP14 (serotype 14) (Prokaryotes > Bacteria > Bacilli > Streptococcus)
Derived from the reference map by orthology, which does not show that the pathway is active here.
Class: Metabolism > Carbohydrate metabolism

Reactions
  2-Phosphoglycolate => Glycolate. 2-Phosphoglycolate + H2O <=> Glycolate + Orthophosphate (R01334, EC 3.1.3.18). Catalysed by phosphoglycolate phosphatase: SPCG_0100.
  Glycine => L-Serine. 5,10-Methylenetetrahydrofolate + Glycine + H2O <=> Tetrahydrofolate + L-Serine (R00945, EC 2.1.2.1). Catalysed by glycine hydroxymethyltransferase: glyA (SPCG_1002).
  Glycine => Ammonia. Glycine + Tetrahydrofolate + NAD+ <=> 5,10-Methylenetetrahydrofolate + Ammonia + CO2 + NADH + H+ (R01221, EC 1.4.1.27). Catalysed by dihydrolipoyl dehydrogenase: acoL (SPCG_1136).
  L-Glutamate => L-Glutamine. ATP + L-Glutamate + Ammonia <=> ADP + Orthophosphate + L-Glutamine (R00253, EC 6.3.1.2). Catalysed by glutamine synthetase: glnA (SPCG_0480).
  D-Glycerate => 2-Phospho-D-glycerate. D-Glycerate + ATP <=> 2-Phospho-D-glycerate + ADP (R08572, EC 2.7.1.165). Catalysed by glycerate 2-kinase: SPCG_1153.
  4-Hydroxy-2-oxoglutarate <=> Pyruvate + Glyoxylate (R00470, EC 4.1.3.42). Catalysed by 2-dehydro-3-deoxyphosphogluconate aldolase / (4S)-4-hydroxy-2-oxoglutarate aldolase: kdgA (SPCG_0323).
